One subsystem of Path2Models BMID000000141586, a genome-scale metabolic model of Acetobacter pasteurianus IFO 3283-07: 6 reactions and 8 genes.
The model assigns no subsystems; reactions are grouped by the KEGG pathway of their KEGG reaction, so a group may be only a fragment of its pathway. Arrows are two-way because the pipeline did not curate directions.

- (6R)-5,10-methylenetetrahydrofolate + H2O + glycine <-> L-serine + (6S)-5,6,7,8-tetrahydrofolate in the intracellular. 5,10-Methylenetetrahydrofolate:glycine hydroxymethyltransferase (EC 2.1.2.1), encoded by APA07_19360 or APA07_24240.
- H2O + gamma-Glutamyl-beta-cyanoalanine <-> H(+) + 3-cyano-L-alaninate + L-glutamate in the intracellular. (5-Glutamyl)-peptide:amino-acid 5-glutamyltransferase (EC 2.3.2.2), encoded by APA07_00430 or APA07_02770 or APA07_12980.
- H2O + gamma-glutamyl-beta-aminopropiononitrile <-> β-aminopropionitrile + L-glutamate in the intracellular. gamma-Glutamyl-beta-aminopropiononitrile amidohydrolase (EC 2.3.2.2), encoded by APA07_00430 or APA07_02770 or APA07_12980.
- formamide + H2O <-> NH4(+) + formate in the intracellular. Formamide amidohydrolase (EC 3.5.1.49), encoded by APA07_01550.
- NH4(+) + L-aspartate(1-) <-> L-asparagine zwitterion + H2O in the intracellular. L-Asparagine amidohydrolase (EC 3.5.1.1, 3.5.1.38, 3.5.5.4), encoded by APA07_15480 or APA07_17360.
- H(+) + diphosphate(3-) + AMP + L-asparagine zwitterion <-> NH4(+) + ATP + L-aspartate(1-) in the intracellular. L-aspartate:ammonia ligase (AMP-forming) (EC 6.3.1.1, 6.3.5.4), encoded by APA07_15480 or APA07_17360.

Genes: APA07_15480, APA07_17360, APA07_19360, APA07_24240, APA07_00430, APA07_02770, APA07_12980, APA07_01550

Subsystem: Cyanoamino acid metabolism